One subsystem of Pseudomonas_SEED_model (YongNie-PKU/GSMM-models), a genome-scale metabolic model of an organism or community that the file does not name: 10 reactions and 26 genes.
The model file names no subsystems; reactions are grouped by the subsystem or pathway that their identifiers have in BiGG, VMH, KEGG or MetaCyc, so a group may be only a fragment of its pathway.

- CoA + 2 H+ + Hydracrylic acid <-> H2O + 3-Hydroxypropanoyl-CoA in the cytosol_0. rxn02261 (EC 3.1.2.4), encoded by QKJ37166.1 or QKJ36114.1.
- 3-Hydroxypropanoyl-CoA <-> H2O + Acrylyl-CoA in the cytosol_0. 3-Hydroxypropionyl-CoA hydro-lyase (EC 4.2.1.116, 4.2.1.17), encoded by QKJ35458.1 or QKJ34574.1 or QKJ33761.1 or QKJ35453.1 or QKJ35047.1 or QKJ36755.1 or QKJ37378.1.
- beta-Alanyl-CoA <-> NH3 + Acrylyl-CoA in the cytosol_0. beta alanyl CoA ammonia lyase acryloyl CoA forming (EC 4.3.1.6), encoded by QKJ38340.1 or QKJ37665.1.
- L-Aspartate + H+ -> CO2 + beta-Alanine in the cytosol_0. L aspartate 1 carboxy lyase beta alanine forming (EC 4.1.1.11, 4.1.1.15), encoded by QKJ37797.1.
- L-Alanine + 3-Oxopropanoate <-> Pyruvate + beta-Alanine in the cytosol_0. L-Alanine:3-oxopropanoate aminotransferase (EC 2.6.1.18), encoded by QKJ38268.1 or QKJ33291.1 or QKJ37933.1.
- NADH + 2 H+ + beta-Alanine <-> H2O + NAD + 3-Aminopropanal in the cytosol_0. 3 aminopropanal NAD plus oxidoreductase (EC 1.2.1.-, 1.2.1.19, 1.2.1.3), encoded by QKJ35757.1 or QKJ36309.1 or QKJ36314.1 or QKJ36252.1 or QKJ38241.1 or QKJ34173.1 or QKJ33307.1.
- H2O + O2 + 1,3-Propanediamine <-> NH3 + H2O2 + 3-Aminopropanal in the cytosol_0. primary amine oxidase (EC 1.4.3.21, 1.4.3.22, 1.4.3.6), encoded by ENSB:UwK81Lkc1022qHr.
- ATP + beta-Alanine + Pantoate -> PPi + AMP + 2 H+ + PAN in the cytosol_0. Pantoate beta alanine ligase AMP forming (EC 6.3.2.1), encoded by QKJ37796.1.
- NAD + Hydracrylic acid <-> NADH + H+ + 3-Oxopropanoate in the cytosol_0. 3-hydroxypropanoate:NAD+ oxidoreductase (EC 1.1.1.59), encoded by ENSB:TeO27qauYs_DHUc.
- NAD + CoA + 3-Oxopropanoate <-> NADH + CO2 + Acetyl-CoA in the cytosol_0. 3 Oxopropanoate NAD plus oxidoreductase decarboxylating CoA acetylating (EC 1.2.1.18, 1.2.1.27), encoded by QKJ37925.1.

Subsystem: beta-Alanine metabolism